One subsystem of AGORA2 Bacillus atrophaeus C89, a genome-scale metabolic model of Bacillus atrophaeus C89, version 2.01: 20 reactions and 14 genes.

reaction | equation | compartment | EC | gene rule | PMID
Chorismate pyruvate lyase | chorismate => 4-hydroxybenzoate + Pyruvate | cytosol | 4.1.3.40 | - | -
Hydroxybenzoate octaprenyltransferase | 4-hydroxybenzoate + all-trans-Octaprenyl diphosphate => 3-Octaprenyl-4-hydroxybenzoate + Diphosphate | cytosol | 2.5.1.39 | - | -
Octaprenyl-hydroxybenzoate decarboxylase | 3-Octaprenyl-4-hydroxybenzoate + H+ => 2-Octaprenylphenol + CO2 | cytosol | 4.1.1.- | UY9_RS15035 | -
2-Octaprenylphenol hydroxylase (anaerobic) | 2-Octaprenylphenol + 2 ATP + 3 H2O + NAD+ => 2-Octaprenyl-6-hydroxyphenol + 2 ADP + 3 H+ + NADH + 2 phosphate | cytosol | - | - | -
2-octaprenyl-6-hydroxyphenol methylase | 2-Octaprenyl-6-hydroxyphenol + S-Adenosyl-L-methionine => 2-Octaprenyl-6-methoxyphenol + S-Adenosyl-L-homocysteine + H+ | cytosol | 2.1.1.222, 2.1.1.64 | - | -
2-octaprenyl-6-methoxyphenol hydroxylase (anaerobic) | 2-Octaprenyl-6-methoxyphenol + 2 ATP + 3 H2O + NAD+ => 2-Octaprenyl-6-methoxy-1,4-benzoquinol + 2 ADP + 3 H+ + NADH + 2 phosphate | cytosol | 1.14.13.- | - | -
2-Octaprenyl-6-methoxy-benzoquinol methylase | 2-Octaprenyl-6-methoxy-1,4-benzoquinol + S-Adenosyl-L-methionine => 2-Octaprenyl-3-methyl-6-methoxy- 1,4-benzoquinol + S-Adenosyl-L-homocysteine + H+ | cytosol | 2.1.1.201 | - | -
2-Octaprenyl-3-methyl-6-methoxy-1,4-benzoquinol hydroxylase (anaerobic) | 2-Octaprenyl-3-methyl-6-methoxy- 1,4-benzoquinol + 2 ATP + 3 H2O + NAD+ => 2-Octaprenyl-3-methyl-5-hydroxy-6-methoxy-1,4-benzoquinol + 2 ADP + 3 H+ + NADH + 2 phosphate | cytosol | 1.14.13.- | - | -
3-Dimethylubiquinonol 3-methyltransferase | 2-Octaprenyl-3-methyl-5-hydroxy-6-methoxy-1,4-benzoquinol + S-Adenosyl-L-methionine => S-Adenosyl-L-homocysteine + H+ + Ubiquinol-8 | cytosol | 2.1.1.64 | - | -
S-adenosylmethione:2-demthylmenaquinone methyltransferase (menaquinone 8) | 2-Demethylmenaquinone 8 + S-Adenosyl-L-methionine <=> S-Adenosyl-L-homocysteine + H+ + Menaquinone 8 | cytosol | - | 334727.3.822.peg | -
isochorismate synthase | chorismate <=> Isochorismate | cytosol | 5.4.99.6 | 334727.3.16.peg or 334727.3.2203.peg | -
2-succinyl-5-enolpyruvyl-6-hydroxy-3-cyclohexene-1-carboxylic-acid synthase | 2-Oxoglutarate + H+ + Isochorismate => 2-Succinyl-5-enolpyruvyl-6-hydroxy-3-cyclohexene-1-carboxylate + CO2 | cytosol | 2.2.1.9 | 334727.3.17.peg | -
2-succinyl-6-hydroxy-2,4-cyclohexadiene-1-carboxylate synthase | 2-Succinyl-5-enolpyruvyl-6-hydroxy-3-cyclohexene-1-carboxylate => 2-Succinyl-6-hydroxy-2,4-cyclohexadiene-1-carboxylate + Pyruvate | cytosol | 4.2.99.20 | 334727.3.18.peg | -
O-succinylbenzoate-CoA synthase | 2-Succinyl-6-hydroxy-2,4-cyclohexadiene-1-carboxylate => H2O + o-Succinylbenzoate | cytosol | 4.2.1.- | 334727.3.21.peg | -
o-succinylbenzoate-CoA ligase | ATP + CoA + o-Succinylbenzoate => AMP + Diphosphate + O-Succinylbenzoyl-CoA | cytosol | 6.2.1.26 | 334727.3.20.peg | -
1,4-dihydroxy-2-naphthoyl-CoA synthase | H+ + O-Succinylbenzoyl-CoA => 1,4-Dihydroxy-2-naphthoyl-CoA + H2O | cytosol | - | UY9_RS00090 or (UY9_RS18670 or WP_003328768.1) | -
naphthoate synthase | O-Succinylbenzoyl-CoA => CoA + 1,4-Dihydroxy-2-naphthoate | cytosol | 4.1.3.36 | 334727.3.19.peg | -
1,4-dihydroxy-2-naphthoate octaprenyltransferase (EC 2.5.1.74) | 1,4-Dihydroxy-2-naphthoate + Phytyl diphosphate <=> CO2 + Demethylphylloquinone + H+ + Diphosphate | cytosol | 2.5.1.74 | AAHT65_RS05080 | -
1,4-dihydroxy-2-naphthoate octaprenyltransferase | 1,4-Dihydroxy-2-naphthoate + all-trans-Octaprenyl diphosphate => 2-Demethylmenaquinone 8 + CO2 + H+ + Diphosphate | cytosol | - | 334727.3.1503.peg | -
1,4-dihydroxy-2-naphthoate octaprenyltransferase | 1,4-Dihydroxy-2-naphthoate + H+ + all-trans-Octaprenyl diphosphate => 2-Demethylmenaquinol 8 + CO2 + Diphosphate | cytosol | 2.5.1.74 | AAHT65_RS05080 | -

Genes: 334727.3.822.peg, AAHT65_RS05080, 334727.3.1503.peg, UY9_RS00090, UY9_RS18670, WP_003328768.1, 334727.3.16.peg, 334727.3.2203.peg, 334727.3.19.peg, UY9_RS15035, 334727.3.17.peg, 334727.3.18.peg, 334727.3.20.peg, 334727.3.21.peg

Subsystem: Ubiquinone and other terpenoid-quinone biosynthesis